iS_1188 (pascalaldo/bigg_models_data): Pyruvate metabolism
Organism: an organism or community that the file does not name
10 reactions and 19 genes.
The model file names no subsystems; reactions are grouped by the subsystem or pathway that their identifiers have in BiGG, VMH, KEGG or MetaCyc, so a group may be only a fragment of its pathway.

1. acetate kinase (ACKr), EC 2.7.2.1, 2.7.2.15
   Acetate + ATP <-> Acetyl phosphate + ADP  (cytosol)
   Genes: S3367 or S2507 or S1925

2. phosphotransacetylase (PTAr), EC 2.3.1.8
   Acetyl-CoA + Phosphate <-> Acetyl phosphate + Coenzyme A  (cytosol)
   Genes: S2508

3. alcohol dehydrogenase (ethanol) (ALCD2x), EC 1.1.1.1, 1.1.1.71
   Ethanol + Nicotinamide adenine dinucleotide <-> Acetaldehyde + H+ + Nicotinamide adenine dinucleotide - reduced  (cytosol)
   Genes: S1880 or S1326

4. acetaldehyde dehydrogenase (acetylating) (ACALD), EC 1.2.1.10
   Acetaldehyde + Coenzyme A + Nicotinamide adenine dinucleotide <-> Acetyl-CoA + H+ + Nicotinamide adenine dinucleotide - reduced  (cytosol)
   Genes: S1326

5. pyruvate synthase (POR5)
   Coenzyme A + 2 flavodoxin semi oxidized + Pyruvate <-> Acetyl-CoA + CO2 + 2 Flavodoxin reduced + H+  (cytosol)
   Genes: (S0620 and S1451) or (S3080 and S1451)

6. D-lactate dehydrogenase (LDH_D), EC 1.1.1.28
   D-Lactate + Nicotinamide adenine dinucleotide <-> H+ + Nicotinamide adenine dinucleotide - reduced + Pyruvate  (cytosol)
   Genes: S2347 or S1459

7. pyruvate formate lyase (PFL), EC 2.3.1.54
   Coenzyme A + Pyruvate -> Acetyl-CoA + Formate  (cytosol)
   Genes: (S0961 and S0962) or (S0961 and S3366) or (S3718 and S3717) or ((S0961 and S0962) and S2814)

8. Pyruvate flavodoxin oxidoreductase (PFOR), EC 1.2.7.-, 1.2.7.1
   Coenzyme A + flavodoxin-oxidized + H+ + Pyruvate -> Acetyl-CoA + CO2 + flavodoxin-reduced  (cytosol)
   Genes: (S0620 and S1451) or (S3080 and S1451)

9. (S)-Malate:(acceptor) oxidoreductase (DMALRED), EC 1.1.5.4
   Flavin adenine dinucleotide oxidized + L-Malate -> Flavin adenine dinucleotide reduced + Oxaloacetate  (cytosol)
   Genes: mqo

10. oxaloacetate decarboxylase (OAADC), EC 1.1.1.38, 1.1.1.40, 4.1.1.3
   H+ + Oxaloacetate -> CO2 + Pyruvate  (cytosol)
   Genes: S1926

Genes: S1326, S3367, S2507, S1925, S1880, S2347, S1459, S1926, S0961, S0962, S3366, S3718, S3717, S2814, S0620, S1451, S3080, S2508, mqo